AGORA2 Bacillus cereus VD136: Transport, extracellular (part 1 of 2)
Organism: Bacillus cereus VD136
192 reactions and 207 genes.

reaction | equation | compartment | EC | gene rule | PMID
2-Hydroxyphenylacetate transport in via proton symport reversible | 2-Hydroxyphenylacetate [extracellular space] + H+ [extracellular space] <=> 2-Hydroxyphenylacetate [cytosol] + H+ [cytosol] | several | - | - | -
2-Oxobutanoate transport via proton symport, reversible | 2-Oxobutanoate [extracellular space] + H+ [extracellular space] <=> 2-Oxobutanoate [cytosol] + H+ [cytosol] | several | - | - | -
3-Hydroxyphenylacetate transport in via proton symport reversible | 3-Hydroxyphenylacetate [extracellular space] + H+ [extracellular space] <=> 3-Hydroxyphenylacetate [cytosol] + H+ [cytosol] | several | - | - | -
(3,4-dihydroxyphenyl)acetate transport in via proton symport reversible | (3,4-dihydroxyphenyl)acetate [extracellular space] + H+ [extracellular space] <=> (3,4-dihydroxyphenyl)acetate [cytosol] + H+ [cytosol] | several | - | - | -
5-aminosalicylic acid permease | 5-Aminosalicylic Acid (Mesalamine) [extracellular space] <=> 5-Aminosalicylic Acid (Mesalamine) [cytosol] | several | - | - | -
Transport of 4-Aminobutyrate  via Proton Symport, Reversible | 4-Aminobutanoate [extracellular space] + H+ [extracellular space] <=> 4-Aminobutanoate [cytosol] + H+ [cytosol] | several | - | IIW_RS05540 | -
N-Acetyl-5-Aminosalicylic Acid permease | N-Acetyl-5-Aminosalicylic Acid [cytosol] <=> N-Acetyl-5-Aminosalicylic Acid [extracellular space] | several | - | - | -
Acetoacetate Transport via Proton Symport | Acetoacetate [extracellular space] + H+ [extracellular space] <=> Acetoacetate [cytosol] + H+ [cytosol] | several | - | IIW_RS16690 | -
Acetaldehyde Reversible Transport | Acetaldehyde [extracellular space] <=> Acetaldehyde [cytosol] | several | - | - | -
N-Acetyl-D-glucosamine transport via PEP:Pyr PTS | N-acetyl-D-glucosamine [extracellular space] + Phosphoenolpyruvate [cytosol] => N-acetyl-D-glucosamine 6-phosphate(2-) [cytosol] + Pyruvate [cytosol] | several | 2.7.1.69 | IIW_RS20560 and IIW_RS03655 and IIW_RS03655 and unknown gene | -
Transport of Pyruvate Reversible via Proton Symport | H+ [extracellular space] + Pyruvate [extracellular space] <=> H+ [cytosol] + Pyruvate [cytosol] | several | - | - | -
N-Acetylisoniazid permease | N-Acetylisoniazid [cytosol] <=> N-Acetylisoniazid [extracellular space] | several | - | - | -
R acetoin diffusion | (R)-Acetoin [extracellular space] <=> (R)-Acetoin [cytosol] | several | - | - | -
acetate transporter | Acetate [extracellular space] <=> Acetate [cytosol] | several | - | - | -
Adenosine Transport Cnt3 | Adenosine [extracellular space] + H+ [extracellular space] <=> Adenosine [cytosol] + H+ [cytosol] | several | - | IIW_RS00225 or IIW_RS00765 or IIW_RS04285 | -
Adenosylcobalamin transport via ABC system | Adenosylcobalamin [extracellular space] + ATP [cytosol] + H2O [cytosol] => Adenosylcobalamin [cytosol] + ADP [cytosol] + H+ [cytosol] + phosphate [cytosol] | several | - | 1053234.3.3724_58.peg or 1053234.3.3726_59.peg | -
L-alanyl-L-aspartate transport via ABC system | L-alanyl-L-aspartate [extracellular space] + ATP [cytosol] + H2O [cytosol] => ADP [cytosol] + L-alanyl-L-aspartate [cytosol] + H+ [cytosol] + phosphate [cytosol] | several | - | (IIW_RS25865 or IIW_RS08075) or (IIW_RS05155 or IIW_RS08065 or IIW_RS13700) or (IIW_RS08070 or IIW_RS25860) or (IIW_RS08055 or IIW_RS25695 or IIW_RS15375 or IIW_RS18020 or IIW_RS07130 or IIW_RS25845 or IIW_RS15195 or IIW_RS11480 or IIW_RS18010 or IIW_RS05340 or IIW_RS18015 or IIW_RS28640 or IIW_RS08085 or IIW_RS12320 or IIW_RS13980) | -
L-alanyl-L-glutamine transport via ABC system | L-alanyl-L-glutamine [extracellular space] + ATP [cytosol] + H2O [cytosol] => ADP [cytosol] + L-alanyl-L-glutamine [cytosol] + H+ [cytosol] + phosphate [cytosol] | several | - | (IIW_RS25865 or IIW_RS08075) or (IIW_RS05155 or IIW_RS08065 or IIW_RS13700) or (IIW_RS08070 or IIW_RS25860) or (IIW_RS07130 or IIW_RS15195 or IIW_RS25845 or IIW_RS08055 or IIW_RS18020 or IIW_RS15375 or IIW_RS25695 or IIW_RS12320 or IIW_RS08085 or IIW_RS13980 or IIW_RS05340 or IIW_RS11480 or IIW_RS18010 or IIW_RS28640 or IIW_RS18015) | -
L-alanyl-L-glutamate transport via ABC system | L-alanyl-L-glutamate [extracellular space] + ATP [cytosol] + H2O [cytosol] => ADP [cytosol] + L-alanyl-L-glutamate [cytosol] + H+ [cytosol] + phosphate [cytosol] | several | - | (IIW_RS08075 or IIW_RS25865) or (IIW_RS13700 or IIW_RS08065 or IIW_RS05155) or (IIW_RS08070 or IIW_RS25860) or (IIW_RS12320 or IIW_RS08085 or IIW_RS13980 or IIW_RS05340 or IIW_RS11480 or IIW_RS18010 or IIW_RS28640 or IIW_RS18015 or IIW_RS07130 or IIW_RS25845 or IIW_RS15195 or IIW_RS08055 or IIW_RS18020 or IIW_RS15375 or IIW_RS25695) | -
L-alanylglycine transport via ABC system | L-alanylglycine [extracellular space] + ATP [cytosol] + H2O [cytosol] => ADP [cytosol] + L-alanylglycine [cytosol] + H+ [cytosol] + phosphate [cytosol] | several | - | (IIW_RS08075 or IIW_RS25865) or (IIW_RS13700 or IIW_RS05155 or IIW_RS08065) or (IIW_RS25860 or IIW_RS08070) or (IIW_RS13980 or IIW_RS12320 or IIW_RS08085 or IIW_RS18015 or IIW_RS28640 or IIW_RS05340 or IIW_RS18010 or IIW_RS11480 or IIW_RS15195 or IIW_RS25845 or IIW_RS07130 or IIW_RS18020 or IIW_RS25695 or IIW_RS15375 or IIW_RS08055) | -
L-alanyl-L-histidine transport via ABC system | L-alanyl-L-histidine [extracellular space] + ATP [cytosol] + H2O [cytosol] => ADP [cytosol] + L-alanyl-L-histidine [cytosol] + H+ [cytosol] + phosphate [cytosol] | several | - | (IIW_RS25865 or IIW_RS08075) or (IIW_RS13700 or IIW_RS05155 or IIW_RS08065) or (IIW_RS08070 or IIW_RS25860) or (IIW_RS07130 or IIW_RS25845 or IIW_RS15195 or IIW_RS08055 or IIW_RS18020 or IIW_RS25695 or IIW_RS15375 or IIW_RS12320 or IIW_RS08085 or IIW_RS13980 or IIW_RS05340 or IIW_RS18010 or IIW_RS11480 or IIW_RS28640 or IIW_RS18015) | -
L-alanyl-L-leucine transport via ABC system | L-alanyl-L-leucine [extracellular space] + ATP [cytosol] + H2O [cytosol] => ADP [cytosol] + L-alanyl-L-leucine [cytosol] + H+ [cytosol] + phosphate [cytosol] | several | - | (IIW_RS25865 or IIW_RS08075) or (IIW_RS08065 or IIW_RS05155 or IIW_RS13700) or (IIW_RS25860 or IIW_RS08070) or (IIW_RS12320 or IIW_RS08085 or IIW_RS13980 or IIW_RS05340 or IIW_RS11480 or IIW_RS18010 or IIW_RS28640 or IIW_RS18015 or IIW_RS07130 or IIW_RS25845 or IIW_RS15195 or IIW_RS08055 or IIW_RS18020 or IIW_RS25695 or IIW_RS15375) | -
Transport of Alanine via Pat4 | L-alanine [extracellular space] <=> L-alanine [cytosol] | several | - | 1053234.3.1188.peg | -
L-alanyl-L-threonine transport via ABC system | L-alanyl-L-threonine [extracellular space] + ATP [cytosol] + H2O [cytosol] => ADP [cytosol] + L-alanyl-L-threonine [cytosol] + H+ [cytosol] + phosphate [cytosol] | several | - | (IIW_RS25865 or IIW_RS08075) or (IIW_RS08065 or IIW_RS05155 or IIW_RS13700) or (IIW_RS25860 or IIW_RS08070) or (IIW_RS07130 or IIW_RS25845 or IIW_RS15195 or IIW_RS08055 or IIW_RS15375 or IIW_RS25695 or IIW_RS18020 or IIW_RS08085 or IIW_RS12320 or IIW_RS13980 or IIW_RS11480 or IIW_RS18010 or IIW_RS05340 or IIW_RS18015 or IIW_RS28640) | -
L-alanine transport in via proton symport | L-alanine [extracellular space] + H+ [extracellular space] => L-alanine [cytosol] + H+ [cytosol] | several | - | - | -
Alanine-Sodium Symporter | L-alanine [extracellular space] + Sodium [extracellular space] => L-alanine [cytosol] + Sodium [cytosol] | several | - | IIW_RS15100 or IIW_RS09035 or IIW_RS04405 or IIW_RS00770 | -
arbutin transport via PEP:Pyr PTS | Arbutin [extracellular space] + Phosphoenolpyruvate [cytosol] => Arbutin 6-phosphate [cytosol] + Pyruvate [cytosol] | several | - | unknown genes and IIW_RS20560 and unknown genes | -
L-arabinose transport via ABC system | L-arabinose [extracellular space] + ATP [cytosol] + H2O [cytosol] => ADP [cytosol] + L-arabinose [cytosol] + H+ [cytosol] + phosphate [cytosol] | several | 3.6.3.17 | IIW_RS13195 | -
L arginine transport in via proton symport | L-arginine [extracellular space] + H+ [extracellular space] => L-arginine [cytosol] + H+ [cytosol] | several | - | IIW_RS04430 or IIW_RS03625 or IIW_RS04665 | -
Y+Lat2 Utilized Transport | L-arginine [extracellular space] + Ornithine [cytosol] <=> L-arginine [cytosol] + Ornithine [extracellular space] | several | - | 1053234.3.1324.peg or 1053234.3.922.peg | -
arsenobetaine transport in via ABC system | Arsenobetaine [extracellular space] + ATP [cytosol] + H2O [cytosol] => ADP [cytosol] + Arsenobetaine [cytosol] + H+ [cytosol] + phosphate [cytosol] | several | - | (IIW_RS14905 or IIW_RS13125) and (IIW_RS14910 or IIW_RS13120) and (IIW_RS13125 or IIW_RS14915) | -
arsenobetaine transport in via proton symport | Arsenobetaine [extracellular space] + H+ [extracellular space] <=> Arsenobetaine [cytosol] + H+ [cytosol] | several | - | IIW_RS01460 | -
L-asparagine reversible transport via proton symport | L-asparagine [extracellular space] + H+ [extracellular space] <=> L-asparagine [cytosol] + H+ [cytosol] | several | - | - | -
arsenite transport via diffusion | arsenite [extracellular space] <=> arsenite [cytosol] | several | - | IIW_RS00085 or IIW_RS01410 or IIW_RS17280 | -
Arsenate transport via permease | arsenate [extracellular space] <=> arsenate [cytosol] | several | - | IIW_RS00085 or IIW_RS01410 or IIW_RS17280 | -
Aspartate transport via proton symport (2 H) irreversible | L-aspartate [extracellular space] + 2 H+ [extracellular space] => L-aspartate [cytosol] + 2 H+ [cytosol] | several | - | IIW_RS02690 | -
L-aspartate reversible transport via proton symport | L-aspartate [extracellular space] + H+ [extracellular space] <=> L-aspartate [cytosol] + H+ [cytosol] | several | - | IIW_RS11010 or IIW_RS09365 | -
Transport of (R)-3-hydroxybutanoate [extraorganism-cytosol](passive) | (R)-3-hydroxybutyrate [extracellular space] <=> (R)-3-hydroxybutyrate [cytosol] | several | - | IIW_RS12910 or IIW_RS05700 or IIW_RS12900 | -
R R butanediol transport inout via diffusion reversible | R R 2 3 Butanediol [cytosol] <=> R R 2 3 Butanediol [extracellular space] | several | - | - | -
Biotin transport via ABC system | ATP [cytosol] + Biotin [extracellular space] + H2O [cytosol] => ADP [cytosol] + Biotin [cytosol] + H+ [cytosol] + phosphate [cytosol] | several | - | 1053234.3.167_16.peg or 1053234.3.25_16.peg or 1053234.3.4055_16.peg | -
Butyrate Transport via Proton Symport, Reversible | Butyrate [extracellular space] + H+ [extracellular space] <=> Butyrate [cytosol] + H+ [cytosol] | several | - | IIW_RS16690 | -
Benzamide transport via proton symport | Benzamide [extracellular space] + H+ [extracellular space] <=> Benzamide [cytosol] + H+ [cytosol] | several | - | - | -
beta-glucuronidase reaction product export Benzoate | benzoate [cytosol] => benzoate [extracellular space] | several | - | - | -
Calcium transport via proton antiport, irreversible | calcium(2+) [extracellular space] + H+ [cytosol] => calcium(2+) [cytosol] + H+ [extracellular space] | several | - | IIW_RS03550 | -
cadmium transport out via ABC system | ATP [cytosol] + Cadmium [cytosol] + H2O [cytosol] => ADP [cytosol] + Cadmium [extracellular space] + H+ [cytosol] + phosphate [cytosol] | several | 3.6.3.3, 3.6.3.46 | IIW_RS11985 or IIW_RS04255 or IIW_RS03500 | -
cadmium transport out via antiport, reversible | Cadmium [cytosol] + H+ [extracellular space] + potassium [extracellular space] <=> Cadmium [extracellular space] + H+ [cytosol] + potassium [cytosol] | several | - | IIW_RS27550 | -
potassium transport via uniport reversible (facilitated diffusion) | potassium [extracellular space] <=> potassium [cytosol] | several | - | - | -
potassium proton antiporter irreversible | H+ [extracellular space] + potassium [cytosol] => H+ [cytosol] + potassium [extracellular space] | several | - | IIW_RS08820 or IIW_RS08775 or IIW_RS20215 | -
H+/K+ Gastric/Non-Gastric P-ATPase And ABC ATPase | ATP [cytosol] + H2O [cytosol] + potassium [extracellular space] => ADP [cytosol] + H+ [extracellular space] + potassium [cytosol] + phosphate [cytosol] | several | 3.6.3.10, 3.6.3.12 | IIW_RS04945 or (IIW_RS10930 or IIW_RS04940) or IIW_RS04950 | -
Zinc transport out via antiport | H+ [extracellular space] + potassium [extracellular space] + Zinc [cytosol] <=> H+ [cytosol] + potassium [cytosol] + Zinc [extracellular space] | several | - | IIW_RS27550 | -
zinc transport via ABC system | ATP [cytosol] + H2O [cytosol] + Zinc [extracellular space] => ADP [cytosol] + H+ [cytosol] + phosphate [cytosol] + Zinc [cytosol] | several | 3.6.3.5 | IIW_RS21715 and IIW_RS12295 and IIW_RS21710 | -
cellobiose transport via PEPPyr PTS | cellobiose [extracellular space] + Phosphoenolpyruvate [cytosol] => 6-Phospho-beta-D-glucosyl-(1,4)-D-glucose [cytosol] + Pyruvate [cytosol] | several | - | ((IIW_RS03090 or IIW_RS01370 or IIW_RS01345) and (IIW_RS01375 or IIW_RS03075)) or (IIW_RS01380 or IIW_RS01355) | -
L-cysteinylglycine transport via ABC system | ATP [cytosol] + L-cysteinylglycine [extracellular space] + H2O [cytosol] => ADP [cytosol] + L-cysteinylglycine [cytosol] + H+ [cytosol] + phosphate [cytosol] | several | - | (IIW_RS25865 or IIW_RS08075) or (IIW_RS13700 or IIW_RS05155 or IIW_RS08065) or (IIW_RS25860 or IIW_RS08070) or (IIW_RS18010 or IIW_RS11480 or IIW_RS05340 or IIW_RS18015 or IIW_RS28640 or IIW_RS08085 or IIW_RS12320 or IIW_RS13980 or IIW_RS08055 or IIW_RS25695 or IIW_RS15375 or IIW_RS18020 or IIW_RS07130 or IIW_RS15195 or IIW_RS25845) | -
citrate transport in via proton symport | Citrate [extracellular space] + H+ [extracellular space] => Citrate [cytosol] + H+ [cytosol] | several | - | - | -
CO2 Transporter via Diffusion | CO2 [extracellular space] <=> CO2 [cytosol] | several | - | - | -
cobalt transport in/out via permease (no H+) | Co2+ [cytosol] <=> Co2+ [extracellular space] | several | - | IIW_RS12370 or IIW_RS20745 | -
Crotono-betaine ABC transport | ATP [cytosol] + crotonobetaine [extracellular space] + H2O [cytosol] => ADP [cytosol] + crotonobetaine [cytosol] + H+ [cytosol] + phosphate [cytosol] | several | - | (IIW_RS13120 or IIW_RS14910) and (IIW_RS13125 or IIW_RS14915) and (IIW_RS13125 or IIW_RS14905) | -
L-cysteine reversible transport via proton symport | L-cysteine [extracellular space] + H+ [extracellular space] <=> L-cysteine [cytosol] + H+ [cytosol] | several | - | - | -
Cytidine Transport in via Proton Symport, Reversible | Cytidine [extracellular space] + H+ [extracellular space] <=> Cytidine [cytosol] + H+ [cytosol] | several | - | IIW_RS00225 or IIW_RS00765 or IIW_RS04285 | -
deoxyadenosine transport in via proton symport reversible | 2-deoxyadenosine [extracellular space] + H+ [extracellular space] <=> 2-deoxyadenosine [cytosol] + H+ [cytosol] | several | - | (IIW_RS00765 or IIW_RS04285 or IIW_RS00225) and unknown gene | -
D-Alanine Transport via Proton Symport | D-alanine [extracellular space] + H+ [extracellular space] <=> D-alanine [cytosol] + H+ [cytosol] | several | - | IIW_RS04595 or (unknown gene and IIW_RS04595) | -
deoxycytidine transport in via proton symport reversible | Deoxycytidine [extracellular space] + H+ [extracellular space] <=> Deoxycytidine [cytosol] + H+ [cytosol] | several | - | IIW_RS00765 or IIW_RS04285 or IIW_RS00225 | -
Dextrin uptake via ABC transporter | ATP [cytosol] + Dextrin [extracellular space] + H2O [cytosol] => ADP [cytosol] + Dextrin [cytosol] + H+ [cytosol] + phosphate [cytosol] | several | - | - | -
Gemcitabine (2,2-difluorodeoxycytidine) Purine nucleoside ABC transporter | ATP [cytosol] + Gemcitabine [extracellular space] + H2O [cytosol] => ADP [cytosol] + Gemcitabine [cytosol] + H+ [cytosol] + phosphate [cytosol] | several | - | - | -
2,2-Difluorodeoxyuridine export | 2,2-Difluorodeoxyuridine [cytosol] => 2,2-Difluorodeoxyuridine [extracellular space] | several | - | - | -
deoxyguanosine transport in via proton symport | Deoxyguanosine [extracellular space] + H+ [extracellular space] => Deoxyguanosine [cytosol] + H+ [cytosol] | several | - | IIW_RS04285 or IIW_RS00765 or IIW_RS00225 | -
deoxyinosine transport in via proton symport | Deoxyinosine [extracellular space] + H+ [extracellular space] => Deoxyinosine [cytosol] + H+ [cytosol] | several | - | IIW_RS00225 or IIW_RS00765 or IIW_RS04285 | -
Deoxyribose transport via ABC system | ATP [cytosol] + 2-deoxy-D-ribose [extracellular space] + H2O [cytosol] => ADP [cytosol] + 2-deoxy-D-ribose [cytosol] + H+ [cytosol] + phosphate [cytosol] | several | - | IIW_RS04480 and IIW_RS04490 and IIW_RS04485 and IIW_RS04475 | -
d_Serine transport via proton symport | H+ [extracellular space] + D-serine [extracellular space] <=> H+ [cytosol] + D-serine [cytosol] | several | - | IIW_RS04595 | -
deoxyuridine transport in via proton symport | Deoxyuridine [extracellular space] + H+ [extracellular space] => Deoxyuridine [cytosol] + H+ [cytosol] | several | - | IIW_RS00765 or IIW_RS04285 or IIW_RS00225 | -
D-Lactate Transport via Proton Symport | H+ [extracellular space] + D-lactate [extracellular space] <=> H+ [cytosol] + D-lactate [cytosol] | several | - | - | -
ethanol reversible transport via proton symport | Ethanol [extracellular space] + H+ [extracellular space] <=> Ethanol [cytosol] + H+ [cytosol] | several | - | - | -
iron (II) transport via ABC system | ATP [cytosol] + Fe2+ [extracellular space] + H2O [cytosol] => ADP [cytosol] + Fe2+ [cytosol] + H+ [cytosol] + phosphate [cytosol] | several | - | IIW_RS04695 or IIW_RS24265 or IIW_RS04700 | -
iron (III) transport via ABC system | ATP [cytosol] + Fe3+ [extracellular space] + H2O [cytosol] => ADP [cytosol] + Fe3+ [cytosol] + H+ [cytosol] + phosphate [cytosol] | several | 3.6.3.30 | - | -
Ferrichrome transport via ABC module | ATP [cytosol] + Ferrichrome [extracellular space] + H2O [cytosol] => ADP [cytosol] + Ferrichrome [cytosol] + H+ [cytosol] + phosphate [cytosol] | several | - | unknown genes and (IIW_RS02345 or IIW_RS03150) | -
iron (III) dicitrate transport via ABC system | ATP [cytosol] + 2 Citrate [extracellular space] + Fe3+ [extracellular space] + H2O [cytosol] => ADP [cytosol] + 2 Citrate [cytosol] + Fe3+ [cytosol] + H+ [cytosol] + phosphate [cytosol] | several | - | IIW_RS17295 | -
Folate Transport by ABCa11 | ATP [cytosol] + Folate [cytosol] + H2O [cytosol] => ADP [cytosol] + Folate [extracellular space] + H+ [cytosol] + phosphate [cytosol] | several | - | 1053234.3.734_27.peg or 1053234.3.735_27.peg or 1053234.3.736_26.peg | -
formate transport in via proton symport | Formate [extracellular space] + H+ [extracellular space] <=> Formate [cytosol] + H+ [cytosol] | several | - | IIW_RS18800 | -
D-fructose transport via PEP:Pyr PTS | D-Fructose [extracellular space] + Phosphoenolpyruvate [cytosol] => D-Fructose 1-phosphate [cytosol] + Pyruvate [cytosol] | several | - | IIW_RS18755 and IIW_RS20560 and IIW_RS18755 and IIW_RS18755 and unknown gene | -
Transport of D-Fructose via Uniport | D-Fructose [extracellular space] <=> D-Fructose [cytosol] | several | - | - | -
Galactitol transport via PEP:Pyr PTS | galactitol [extracellular space] + Phosphoenolpyruvate [cytosol] => Galactitol 1-phosphate [cytosol] + Pyruvate [cytosol] | several | - | unknown genes and IIW_RS20560 and unknown genes | -
Galactose Transport (Uniport) | D-Galactose [extracellular space] <=> D-Galactose [cytosol] | several | - | - | -
D-glucosamine transport via PEP:Pyr PTS | D-Glucosamine [extracellular space] + Phosphoenolpyruvate [cytosol] => D-Glucosamine 6-phosphate [cytosol] + Pyruvate [cytosol] | several | - | IIW_RS20560 and unknown gene | -
gbbtn[c] ABC transport | ATP [cytosol] + gamma-butyrobetaine [extracellular space] + H2O [cytosol] => ADP [cytosol] + gamma-butyrobetaine [cytosol] + H+ [cytosol] + phosphate [cytosol] | several | - | (IIW_RS14915 or IIW_RS13125) and (IIW_RS14910 or IIW_RS13120) and (IIW_RS13125 or IIW_RS14905) | -
Glycoaldehydye reversible transport | glycolaldehyde [extracellular space] <=> glycolaldehyde [cytosol] | several | - | - | -
D-glucose transport via ABC system | ATP [cytosol] + D-glucose [extracellular space] + H2O [cytosol] => ADP [cytosol] + D-glucose [cytosol] + H+ [cytosol] + phosphate [cytosol] | several | 3.6.3.17 | IIW_RS13195 | -
D-glucose transport via PEP:Pyr PTS | D-glucose [extracellular space] + Phosphoenolpyruvate [cytosol] => D-Glucose 6-phosphate [cytosol] + Pyruvate [cytosol] | several | - | ((IIW_RS02065 or IIW_RS20570) and IIW_RS20570 and IIW_RS20570) or ((IIW_RS20570 or IIW_RS02065) and unknown gene and IIW_RS20570 and IIW_RS20570 and IIW_RS20560) or (IIW_RS03295 and IIW_RS03295) | -
L-glutamate transport via proton symport, reversible | L-glutamate [extracellular space] + H+ [extracellular space] <=> L-glutamate [cytosol] + H+ [cytosol] | several | - | IIW_RS09365 or IIW_RS11010 | -
Glycyl-L-asparagine transport via ABC system | ATP [cytosol] + Glycyl-L-asparagine [extracellular space] + H2O [cytosol] => ADP [cytosol] + Glycyl-L-asparagine [cytosol] + H+ [cytosol] + phosphate [cytosol] | several | - | (IIW_RS25865 or IIW_RS08075) or (IIW_RS13700 or IIW_RS05155 or IIW_RS08065) or (IIW_RS25860 or IIW_RS08070) or (IIW_RS13980 or IIW_RS08085 or IIW_RS12320 or IIW_RS18015 or IIW_RS28640 or IIW_RS18010 or IIW_RS11480 or IIW_RS05340 or IIW_RS25845 or IIW_RS15195 or IIW_RS07130 or IIW_RS15375 or IIW_RS25695 or IIW_RS18020 or IIW_RS08055) | -
Glycyl-L-aspartate transport via ABC system | ATP [cytosol] + Glycyl-L-aspartate [extracellular space] + H2O [cytosol] => ADP [cytosol] + Glycyl-L-aspartate [cytosol] + H+ [cytosol] + phosphate [cytosol] | several | - | (IIW_RS25865 or IIW_RS08075) or (IIW_RS13700 or IIW_RS05155 or IIW_RS08065) or (IIW_RS25860 or IIW_RS08070) or (IIW_RS07130 or IIW_RS15195 or IIW_RS25845 or IIW_RS08055 or IIW_RS25695 or IIW_RS15375 or IIW_RS18020 or IIW_RS08085 or IIW_RS12320 or IIW_RS13980 or IIW_RS18010 or IIW_RS11480 or IIW_RS05340 or IIW_RS18015 or IIW_RS28640) | -
Glycine betaine transport via ABC system | ATP [cytosol] + glycine betaine [extracellular space] + H2O [cytosol] => ADP [cytosol] + glycine betaine [cytosol] + H+ [cytosol] + phosphate [cytosol] | several | - | ((IIW_RS13120 or IIW_RS14910) and (IIW_RS13125 or IIW_RS14915) and (IIW_RS13125 or IIW_RS14905)) or (IIW_RS14910 or IIW_RS13120) | -
Glycine betaine transport via proton symport, reversible | glycine betaine [extracellular space] + H+ [extracellular space] <=> glycine betaine [cytosol] + H+ [cytosol] | several | - | IIW_RS01460 | -
sn-Glycerol 3-phosphate transport via ABC system | ATP [cytosol] + Glycerol 3-phosphate [extracellular space] + H2O [cytosol] => ADP [cytosol] + Glycerol 3-phosphate [cytosol] + H+ [cytosol] + phosphate [cytosol] | several | 3.6.3.20 | IIW_RS04100 or IIW_RS04115 or IIW_RS04110 or IIW_RS04105 | -
Gly-Cys ABC transporter | ATP [cytosol] + Gly-Cys [extracellular space] + H2O [cytosol] => ADP [cytosol] + Gly-Cys [cytosol] + H+ [cytosol] + phosphate [cytosol] | several | - | (IIW_RS08075 or IIW_RS25865) or (IIW_RS13700 or IIW_RS05155 or IIW_RS08065) or (IIW_RS25860 or IIW_RS08070) or (IIW_RS15195 or IIW_RS25845 or IIW_RS07130 or IIW_RS18020 or IIW_RS15375 or IIW_RS25695 or IIW_RS08055 or IIW_RS13980 or IIW_RS12320 or IIW_RS08085 or IIW_RS28640 or IIW_RS18015 or IIW_RS05340 or IIW_RS18010 or IIW_RS11480) | -
Glycerol Transport via Channel | Glycerol [cytosol] <=> Glycerol [extracellular space] | several | - | IIW_RS07400 | -